Arachidonic acid metabolism in Bacillus pseudofirmus (strain OF4)
Subsystem of Path2Models BMID000000141890, a genome-scale metabolic model of Bacillus pseudofirmus (strain OF4). It holds 3 reactions and 3 genes.
The model assigns no subsystems; reactions are grouped by the KEGG pathway of their KEGG reaction, so a group may be only a fragment of its pathway. Arrows are two-way because the pipeline did not curate directions.

1. Glutathione: 15-HPETE oxidoreductase (MNXR17089_i), EC 1.11.1.9
   15(S)-HPETE(1-) + 2 glutathione ⇌ glutathione disulfide(2-) + H2O + 15(S)-HETE(1-)  (intracellular)
   Genes: BpOF4_10360
   KEGG R07035

2. Glutathione: 5-HPETE oxidoreductase (MNXR60350_i), EC 1.11.1.9
   2 glutathione + 5(S)-HPTE ⇌ glutathione disulfide(2-) + H2O + 5-hydroxy-6E,8Z,11Z,14Z-icosatetraenoate  (intracellular)
   Genes: BpOF4_10360
   KEGG R07034

3. (5-Glutamyl)-peptide:amino-acid 5-glutamyltransferase (MNXR59551_i), EC 2.3.2.2
   H(+) + an L-amino acid + leukotriene C4 ⇌ 5-L-glutamyl amino acid + leukotriene D4  (intracellular)
   Genes: BpOF4_06640 or BpOF4_10555
   KEGG R03867

Genes: BpOF4_10360, BpOF4_06640, BpOF4_10555